AGORA 1.03 Bacteroides nordii CL02T12C05: genome-scale metabolic model of Bacteroides nordii CL02T12C05
AGORA reconstructs the metabolism of human gut microbes semi-automatically (Magnusdottir et al. 2017, PMID 27893703).

The model has 1268 reactions, 1128 metabolites and 886 genes. Metabolites by compartment: cytosol 1010, extracellular space 118.

Subsystems (reactions, genes):
- Glycerophospholipid metabolism: 130, 23
- Exchange/demand reaction: 125, 101
- Transport, extracellular: 119, 58
- Fatty acid synthesis: 119, 18
- Nucleotide interconversion: 69, 39
- Cell wall biosynthesis: 32, 26
- Folate metabolism: 32, 31
- Lipopolysaccharide biosynthesis: 30, 15
- Glycolysis/gluconeogenesis: 29, 43
- Valine, leucine, and isoleucine metabolism: 26, 18
- Pyrimidine synthesis: 24, 18
- Arginine and proline metabolism: 22, 23
- Glycine, serine, alanine, and threonine metabolism: 21, 22
- Methionine and cysteine metabolism: 20, 15
- NAD metabolism: 20, 15
- Pentose phosphate pathway: 20, 24
- Citric acid cycle: 19, 21
- Peptide metabolism: 18, 4
- Ubiquinone and other terpenoid-quinone biosynthesis: 18, 11
- Starch and sucrose metabolism: 17, 43
- Biotin metabolism: 16, 12
- Pyruvate metabolism: 16, 18
- Fructose and mannose metabolism: 16, 20
- Pentose and glucuronate interconversions: 15, 25
- Aminosugar metabolism: 15, 41
- Vitamin B2 metabolism: 15, 14
- Histidine metabolism: 15, 17
- Vitamin B6 metabolism: 14, 13
- Purine synthesis: 12, 13
- Pyrimidine catabolism: 12, 11
- CoA synthesis: 11, 13
- Reactions with no subsystem: 11, 31
- Terpenoid backbone biosynthesis: 11, 7
- Phenylalanine metabolism: 11, 18
- Purine catabolism: 10, 9
- Propanoate metabolism: 10, 15
- Alanine and aspartate metabolism: 10, 17
- Tryptophan metabolism: 10, 9
- Vitamin B12 metabolism: 9, 3
- Thiamine metabolism: 9, 10
- Lysine metabolism: 8, 6
- Glutamate metabolism: 8, 15
- Urea cycle: 7, 9
- Fatty acid oxidation: 6, 6
- Galactose metabolism: 6, 28
- Plant polysaccharide degradation: 6, 9
- Glyoxylate and dicarboxylate metabolism: 6, 8
- Tyrosine metabolism: 5, 4
- Nucleotide salvage pathway: 4, 3
- Bile acid metabolism: 4, 1
- Inositol phosphate metabolism: 4, 2
- Unassigned: 4, 8
- Butanoate metabolism: 3, 5
- Cholesterol metabolism: 3, 3
- Miscellaneous: 3, 2
- Others: 3, 3
- ROS detoxification: 3, 8
- Ascorbate and aldarate metabolism: 2, 4
- Aminobenzoate degradation: 2, 5
- beta-Alanine metabolism: 2, 2
- Nucleotide sugar metabolism: 2, 6
- Squalene and cholesterol synthesis: 2, 3
- Nitrogen metabolism: 2, 3
- Sulfur metabolism: 2, 3
- Methane metabolism: 1, 1
- Glutathione metabolism: 1, 4
- Benzoate degradation: 1, 1
- tRNA Charging: 1, 1
- Tetrahydrobiopterin metabolism: 1, 1
- Taurine and hypotaurine metabolism: 1, 1
- O-Glycan degradation: 1, 13
- Oxidative phosphorylation: 1, 0
- Vitamin A metabolism: 1, 1
- Lipoate metabolism: 1, 1
- Carbon fixation in photosynthetic organisms: 1, 3
- Steroid metabolism: 1, 2
- Bile acid synthesis: 1, 1

Biomass reaction biomass274: 0.0030965 10-Formyltetrahydrofolate + 0.0030965 2-Demethylmenaquinone 8 + 0.0030965 5-Methyltetrahydrofolate + 0.0030965 acyl carrier protein + 0.025011 Peptidoglycan polymer (n subunits) + 0.0030965 Adenosylcobalamin + 0.42793 L-alanine + 0.0030965 S-Adenosyl-L-methionine + 0.2467 L-argininium(1+) + 0.20083 L-asparagine + 0.20083 L-aspartate(1-) + 40.1102 ATP + 0.0030965 calcium(2+) + 0.0030965 Chloride + 0.010648 cardiolipin (tetraoctadecanoyl, n-C18:0) + 0.010648 cardiolipin (14-methyl-hexadecanoyl, anteiso-C17) + 0.010648 cardiolipin (15-methyl-hexadecanoyl, iso-C17) + 0.0030965 Coenzyme A + 0.0030965 Co2+ + 0.025011 core oligosaccharide lipid A + 0.084104 CTP + 0.0030965 Cu2+ + 0.076146 L-cysteine + 0.018961 dATP + 0.013084 dCTP + 0.013084 dGTP + DNA replication + 0.018961 dTTP + 0.0030965 Flavin adenine dinucleotide oxidized + 0.0030965 Fe2+ + 0.0030965 Fe3+ + 0.21909 L-glutamine + 0.21909 L-glutamate(1-) + 0.50987 Glycine + 0.0030965 Reduced glutathione + 0.13541 GTP + 35.5403 Water + 0.079264 L-histidine + 0.2418 L-isoleucine + 0.0030965 potassium + 0.37539 L-leucine + 0.28544 L-lysinium(1+) + 0.1278 L-methionine + 0.0030965 magnesium + 0.0030965 Mn2+ + 0.0030965 Menaquinone 8 + 0.0030965 Nicotinamide adenine dinucleotide + 0.0030965 Nicotinamide adenine dinucleotide phosphate + 0.010648 phosphatidylethanolamine (dioctadecanoyl, n-C18:0) + 0.010648 Phosphatidylethanolamine (14-methyl-hexadecanoyl, anteiso-C17) + 0.010648 Phosphatidylethanolamine (15-methyl-hexadecanoyl, iso-C17) + 0.010648 Phosphatidylglycerol (dioctadecanoyl, n-C18:0) + 0.010648 Phosphatidylglycerol (14-methyl-hexadecanoyl, anteiso-C17) + 0.010648 Phosphatidylglycerol (15-methyl-hexadecanoyl, iso-C17) + 0.15452 L-phenylalanine + 0.0030965 Protoheme + 0.18435 L-proline + Protein biosynthesis + 0.0030965 Putrescine + 0.0030965 Pyridoxal 5-phosphate + 0.0030965 Ubiquinone-8 + 0.0030965 Riboflavin + RNA transcription + 0.17946 L-serine + 0.0030965 Siroheme + 0.0030965 sulfate + 0.0030965 Spermidine + 0.0030965 5,6,7,8-Tetrahydrofolate + 0.0030965 Thiamine diphosphate + 0.21107 L-threonine + 0.047202 L-tryptophan + 0.12068 L-tyrosine + 0.025011 Undecaprenyl diphosphate + 0.090832 UTP + 0.35223 L-valine + 0.0030965 Zinc => 0.025011 Peptidoglycan polymer (n-1 subunits) + 40 ADP + 0.0030965 apoprotein + Produced biomass + 0.0030965 Cobinamide + 0.0030965 5,6-Dimethylbenzimidazole + 40 proton + 39.9969 hydrogenphosphate + 0.48461 Diphosphate